Gut microbiome atlas model msp_0538: Fatty acid biosynthesis
Organism: Phascolarctobacterium succinatutens (metagenomic species pangenome msp_0538)
46 reactions.
The model file names no subsystems; reactions are grouped by the subsystem or pathway that their identifiers have in BiGG, VMH, KEGG or MetaCyc, so a group may be only a fragment of its pathway.

- ATP + Acetyl-CoA + H2CO3 <=> ADP + Phosphate + H+ + Malonyl-CoA in the cytosol. Acetyl-CoA:carbon-dioxide ligase (ADP-forming) (EC 6.4.1.2), no gene assigned.
- Malonyl-CoA + ACP <=> CoA + Malonyl-acyl-carrierprotein- in the cytosol. malonyl-ACP:[acyl-carrier-protein] transferase (EC 2.3.1.0, 2.3.1.39, 2.3.1.85, 2.3.1.86), no gene assigned.
- H+ + Octanoyl-ACP + Malonyl-acyl-carrierprotein- => CO2 + 3-oxodecanoyl-acp + ACP in the cytosol. Octanoyl-[acyl-carrier protein]:malonyl-[acyl-carrier-protein] (EC 2.3.1.41, 2.3.1.85, 2.3.1.86, 2.3.1.179, 2.3.1.180), no gene assigned.
- NADPH + H+ + 3-oxodecanoyl-acp => NADP + (R)-3-Hydroxydecanoyl-[acyl-carrier protein] in the cytosol. (3R)-3-Hydroxydecanoyl-[acyl-carrier-protein]:NADP+ oxidoreductase (EC 1.1.1.100, 2.3.1.85, 2.3.1.86), no gene assigned.
- (R)-3-Hydroxydecanoyl-[acyl-carrier protein] <=> H2O + (2E)-Decenoyl-[acp] in the cytosol. (3R)-3-Hydroxybutanoyl-[acyl-carrier-protein] hydro-lyase (EC 2.3.1.85, 2.3.1.86, 4.2.1.58, 4.2.1.60, 4.2.1.61), no gene assigned.
- NADH + H+ + (2E)-Decenoyl-[acp] => NAD + Decanoyl-ACP in the cytosol. Decanoyl-[acyl-carrier protein]:malonyl-CoA (EC 1.3.1.9, 2.3.1.86), no gene assigned.
- H+ + Decanoyl-ACP + Malonyl-acyl-carrierprotein- => CO2 + 3-oxododecanoyl-acp + ACP in the cytosol. Decanoyl-[acyl-carrier protein]:malonyl-[acyl-carrier-protein] (EC 2.3.1.41, 2.3.1.85, 2.3.1.86, 2.3.1.179, 2.3.1.180), no gene assigned.
- NADPH + H+ + 3-oxododecanoyl-acp => NADP + D-3-Hydroxydodecanoyl-[acp] in the cytosol. (3R)-3-Hydroxydodecanoyl-[acyl-carrier-protein]:NADP+ oxidoreductase (EC 1.1.1.100, 2.3.1.85, 2.3.1.86), no gene assigned.
- D-3-Hydroxydodecanoyl-[acp] <=> H2O + (2E)-Dodecenoyl-[acp] in the cytosol. (3R)-3-Hydroxybutanoyl-[acyl-carrier-protein] hydro-lyase (EC 2.3.1.85, 2.3.1.86, 4.2.1.58, 4.2.1.60, 4.2.1.61), no gene assigned.
- NADH + H+ + (2E)-Dodecenoyl-[acp] => NAD + Dodecanoyl-ACP in the cytosol. Dodecanoyl-[acyl-carrier protein]:malonyl-CoA (EC 1.3.1.9, 2.3.1.86), no gene assigned.
- H+ + Dodecanoyl-ACP + Malonyl-acyl-carrierprotein- => CO2 + 3-oxotetradecanoyl-acp + ACP in the cytosol. dodecanoyl-[acyl-carrier-protein]:malonyl-[acyl-carrier-protein] (EC 2.3.1.41, 2.3.1.85, 2.3.1.86, 2.3.1.179, 2.3.1.180), no gene assigned.
- NADPH + H+ + 3-oxotetradecanoyl-acp => NADP + HMA in the cytosol. (3R)-3-Hydroxytetradecanoyl-[acyl-carrier-protein]:NADP+ (EC 1.1.1.100, 2.3.1.85, 2.3.1.86), no gene assigned.
- HMA <=> H2O + (2E)-Tetradecenoyl-[acp] in the cytosol. (3R)-3-Hydroxypalmitoyl-[acyl-carrier-protein] hydro-lyase (EC 2.3.1.85, 2.3.1.86, 4.2.1.61), no gene assigned.
- NADH + H+ + (2E)-Tetradecenoyl-[acp] => NAD + Myristoyl-ACP in the cytosol. Tetradecanoyl-[acyl-carrier protein]:malonyl-CoA (EC 1.3.1.9, 2.3.1.86), no gene assigned.
- H+ + Myristoyl-ACP + Malonyl-acyl-carrierprotein- => CO2 + 3-oxohexadecanoyl-acp + ACP in the cytosol. Tetradecanoyl-[acyl-carrier protein]:malonyl-[acyl-carrier-protein] (EC 2.3.1.41, 2.3.1.85, 2.3.1.86, 2.3.1.179, 2.3.1.180), no gene assigned.
- NADPH + H+ + 3-oxohexadecanoyl-acp => NADP + R-3-hydroxypalmitoyl-acyl-carrierprotein- in the cytosol. (3R)-3-Hydroxypalmitoyl-[acyl-carrier-protein]:NADP+ oxidoreductase (EC 1.1.1.100, 2.3.1.85, 2.3.1.86), no gene assigned.
- R-3-hydroxypalmitoyl-acyl-carrierprotein- <=> H2O + (2E)-Hexadecenoyl-[acp] in the cytosol. (3R)-3-Hydroxypalmitoyl-[acyl-carrier-protein] hydro-lyase (EC 2.3.1.85, 2.3.1.86, 4.2.1.61), no gene assigned.
- NADH + H+ + (2E)-Hexadecenoyl-[acp] => NAD + hexadecanoyl-acp in the cytosol. Hexadecanoyl-[acyl-carrier protein]:malonyl-CoA (EC 1.3.1.9, 2.3.1.86), no gene assigned.
- NADPH + H+ + (2E)-Hexadecenoyl-[acp] => NADP + hexadecanoyl-acp in the cytosol. Hexadecanoyl-[acyl-carrier protein:malonyl-CoA (EC 1.3.1.10, 2.3.1.85), no gene assigned.
- NADPH + H+ + (2E)-Tetradecenoyl-[acp] => NADP + Myristoyl-ACP in the cytosol. Tetradecanoyl-[acyl-carrier protein]:malonyl-CoA (EC 1.3.1.10, 2.3.1.85), no gene assigned.
- H2O + Dodecanoyl-ACP => H+ + ddca + ACP in the cytosol. Dodecanoyl-[acyl-carrier-protein] hydrolase (EC 3.1.2.21, 3.1.2.14), no gene assigned.
- NADPH + H+ + (2E)-Dodecenoyl-[acp] => NADP + Dodecanoyl-ACP in the cytosol. Dodecanoyl-[acyl-carrier protein]: malonyl-CoA (EC 1.3.1.10, 2.3.1.85), no gene assigned.
- H2O + Decanoyl-ACP => H+ + Decanoate + ACP in the cytosol. fatty-acyl-ACP hydrolase (EC 3.1.2.14, 3.1.2.-), no gene assigned.
- NADPH + H+ + (2E)-Decenoyl-[acp] => NADP + Decanoyl-ACP in the cytosol. Decanoyl-[acyl-carrier protein]:malonyl-CoA (EC 1.3.1.10, 2.3.1.85), no gene assigned.
- H+ + Butyryl-ACP + Malonyl-acyl-carrierprotein- => CO2 + 3-Oxohexanoyl-[acp] + ACP in the cytosol. butyryl-[acyl-carrier protein]:malonyl-[acyl-carrier-protein] (EC 2.3.1.41, 2.3.1.85, 2.3.1.86, 2.3.1.179, 2.3.1.180), no gene assigned.
- NADPH + H+ + 3-Oxohexanoyl-[acp] => NADP + D-3-Hydroxyhexanoyl-[acp] in the cytosol. (3R)-3-Hydroxyhexanoyl-[acyl-carrier-protein]:NADP+ oxidoreductase (EC 1.1.1.100, 2.3.1.85, 2.3.1.86), no gene assigned.
- D-3-Hydroxyhexanoyl-[acp] <=> H2O + (2E)-Hexenoyl-[acp] in the cytosol. (3R)-3-Hydroxybutanoyl-[acyl-carrier-protein] hydro-lyase (EC 2.3.1.85, 2.3.1.86, 4.2.1.58), no gene assigned.
- NADH + H+ + (2E)-Hexenoyl-[acp] => NAD + Hexanoyl-ACP in the cytosol. Hexanoyl-[acyl-carrier protein]:malonyl-CoA (EC 1.3.1.9, 2.3.1.86), no gene assigned.
- H+ + Hexanoyl-ACP + Malonyl-acyl-carrierprotein- => CO2 + 3-oxooctanoyl-acp + ACP in the cytosol. hexanoyl-[acyl-carrier protein]:malonyl-[acyl-carrier-protein] (EC 2.3.1.41, 2.3.1.85, 2.3.1.86, 2.3.1.179, 2.3.1.180), no gene assigned.
- NADPH + H+ + 3-oxooctanoyl-acp => NADP + (R)-3-Hydroxyoctanoyl-[acyl-carrier protein] in the cytosol. (3R)-3-Hydroxyoctanoyl-[acyl-carrier-protein]:NADP+ oxidoreductase (EC 1.1.1.100, 2.3.1.85, 2.3.1.86), no gene assigned.
- (R)-3-Hydroxyoctanoyl-[acyl-carrier protein] <=> H2O + (2E)-Octenoyl-[acp] in the cytosol. (3R)-3-Hydroxybutanoyl-[acyl-carrier-protein] hydro-lyase (EC 2.3.1.85, 2.3.1.86, 4.2.1.58, 4.2.1.59, 4.2.1.61), no gene assigned.
- NADH + H+ + (2E)-Octenoyl-[acp] => NAD + Octanoyl-ACP in the cytosol. Octanoyl-[acyl-carrier protein]:malonyl-CoA (EC 1.3.1.9, 2.3.1.86), no gene assigned.
- H2O + Octanoyl-ACP => H+ + octanoate + ACP in the cytosol. fatty-acyl-ACP hydrolase (EC 3.1.2.14, 3.1.2.-), no gene assigned.
- NADPH + H+ + (2E)-Octenoyl-[acp] => NADP + Octanoyl-ACP in the cytosol. Octanoyl-[acyl-carrier protein]:malonyl-CoA (EC 1.3.1.10, 2.3.1.85), no gene assigned.
- NADPH + H+ + (2E)-Hexenoyl-[acp] => NADP + Hexanoyl-ACP in the cytosol. Hexanoyl-[acyl-carrier protein]:oxoacyl- and enoyl-reducing and (EC 1.3.1.10, 2.3.1.85), no gene assigned.
- H+ + Malonyl-acyl-carrierprotein- + Acetyl-ACP => CO2 + Acetoacetyl-ACP + ACP in the cytosol. Acyl-[acyl-carrier-protein]:malonyl-[acyl-carrier-protein] (EC 2.3.1.41, 2.3.1.85, 2.3.1.86, 2.3.1.179, 2.3.1.180), no gene assigned.
- NADP + (R)-3-Hydroxybutanoyl-[acyl-carrier protein] <=> NADPH + H+ + Acetoacetyl-ACP in the cytosol. (3R)-3-Hydroxybutanoyl-[acyl-carrier protein]:NADP+ oxidoreductase (EC 1.1.1.100, 2.3.1.85, 2.3.1.86), no gene assigned.
- ATP + CoA + H+ + Palmitate => PPi + AMP + Palmitoyl-CoA in the cytosol. Palmitate:CoA ligase (AMP-forming) (EC 6.2.1.3), no gene assigned.
- (R)-3-Hydroxybutanoyl-[acyl-carrier protein] <=> H2O + But-2-enoyl-[acyl-carrier protein] in the cytosol. (3R)-3-Hydroxybutanoyl-[acyl-carrier-protein] hydro-lyase (EC 4.2.1.58), no gene assigned.
- NADH + H+ + But-2-enoyl-[acyl-carrier protein] => NAD + Butyryl-ACP in the cytosol. Butyryl-[acyl-carrier protein]:malonyl-CoA (EC 1.3.1.9, 2.3.1.86), no gene assigned.
- NADPH + H+ + But-2-enoyl-[acyl-carrier protein] => NADP + Butyryl-ACP in the cytosol. Butyryl-[acyl-carrier protein]:malonyl-CoA (EC 1.3.1.10), no gene assigned.
- H2O + Octadecenoyl-ACP => H+ + Oleate + ACP in the cytosol. Oleoyl-[acyl-carrier-protein] hydrolase (EC 3.1.2.14), no gene assigned.
- NADPH + H+ + 3-Oxostearoyl-[acp] => NADP + 3-Hydroxystearoyl-[acp] in the cytosol. 3oxoacyl-acp reductase (c18:0) (EC 1.1.1.100), no gene assigned.
- H2O + (2E)-Octadecenoyl-[acp] => 3-Hydroxystearoyl-[acp] in the cytosol. 3hydroxyacyl-acp dehydratase (c18:0) (EC 4.2.1.-), no gene assigned.
- NADH + H+ + (2E)-Octadecenoyl-[acp] => NAD + Stearoyl-[acyl-carrier protein] in the cytosol. rxn07579 (EC 1.3.1.-), no gene assigned.
- H2O + Octadecanoyl-ACP => H+ + ocdca + ACP in the cytosol. fatty-acyl-ACP hydrolase (EC 3.1.2.14), no gene assigned.